Path2Models BMID000000142554: Starch and sucrose metabolism
Organism: Chroococcidiopsis thermalis PCC 7203
23 reactions and 35 genes.
The model assigns no subsystems; reactions are grouped by the KEGG pathway of their KEGG reaction, so a group may be only a fragment of its pathway. Arrows are two-way because the pipeline did not curate directions.

1. alpha-D-Glucose 6-phosphate ketol-isomerase, EC 5.3.1.9
   beta-D-fructofuranose 6-phosphate(2-) <=> alpha-D-glucose 6-phosphate(2-)  (intracellular)
   Genes: Chro_5000
   KEGG R02740

2. alpha-D-Glucose 1-phosphate 1,6-phosphomutase, EC 5.4.2.10, 5.4.2.2, 5.4.2.5, 5.4.2.6, 5.4.2.8
   alpha-D-glucose 6-phosphate(2-) <=> alpha-D-glucose 1-phosphate(2-)  (intracellular)
   Genes: Chro_3562
   KEGG R00959

3. CTP:alpha-D-glucose-1-phosphate cytidylyltransferase, EC 2.7.7.33
   H(+) + diphosphate(3-) + CDP-D-glucose(2-) <=> H(+) + CTP(3-) + alpha-D-glucose 1-phosphate(2-)  (intracellular)
   Genes: Chro_0733 or Chro_2347
   KEGG R00956

4. ATP:alpha-D-glucose-1-phosphate adenylyltransferase, EC 2.7.7.27
   H(+) + ATP + alpha-D-glucose 1-phosphate(2-) <=> diphosphate(3-) + ADP-D-glucose  (intracellular)
   Genes: Chro_0920
   KEGG R00948

5. ADP-glucose:1,4-alpha-D-glucan 4-alpha-D-glucosyltransferase, EC 2.4.1.21
   linear maltodextrin + ADP <=> ADP-D-glucose + linear maltodextrin  (intracellular)
   Genes: Chro_3005 or Chro_3184
   KEGG R02421, R06049

6. 1,4-alpha-D-Glucan:1,4-alpha-D-glucan 6-alpha-D-(1,4-alpha-D-glucano)-transferase, EC 2.4.1.18
   linear maltodextrin <=> starch  (intracellular)
   Genes: Chro_1116 or Chro_1143 or Chro_5322
   KEGG R02110, R06186

7. 1,4-alpha-D-Glucan glucanohydrolase, EC 3.2.1.1
   starch <=> starch + H2O  (intracellular)
   Genes: Chro_0873 or Chro_1515 or Chro_2459 or Chro_5850
   KEGG R02108, R06209

8. 1,4-alpha-D-Glucan:orthophosphate alpha-D-glucosyltransferase, EC 2.4.1.1
   linear maltodextrin + alpha-D-glucose 1-phosphate(2-) <=> starch + phosphate  (intracellular)
   Genes: Chro_0395 or Chro_1510 or Chro_5041
   KEGG R02111, R06185

9. R09995
   alpha,alpha-trehalose <=> starch  (intracellular)
   Genes: Chro_1511 or Chro_1512 or Chro_1513 or Chro_2179 or Chro_4545
   KEGG R09995

10. 1,4-alpha-D-Glucan:1,4-alpha-D-glucan 4-alpha-D-glycosyltransferase, EC 2.4.1.25
   maltose <=> D-glucopyranose + linear maltodextrin  (intracellular)
   Genes: Chro_0492 or Chro_1514 or Chro_1236 or Chro_3855
   KEGG R05196, R06069

11. ATP:alpha-D-glucose 6-phosphotransferase, EC 2.7.1.1, 2.7.1.2
   H(+) + alpha-D-glucose 6-phosphate(2-) + ADP <=> ATP + alpha-D-glucose  (intracellular)
   Genes: Chro_0327 or Chro_0684 or Chro_5333
   KEGG R01786

12. sucrose alpha-glucohydrolase, EC 3.2.1.20, 3.2.1.21, 3.2.1.22, 3.2.1.26, 3.2.1.48
   sucrose + H2O <=> beta-D-fructofuranose + alpha-D-glucose  (intracellular)
   Genes: Chro_1236 or Chro_3855
   KEGG R00802, R06088

13. D-Glucoside glucohydrolase, EC 3.2.1.21
   H2O + D-glucoside <=> a primary alcohol + alpha-D-glucose  (intracellular)
   Genes: Chro_3345
   KEGG R03527

14. maltose glucohydrolase, EC 3.2.1.20
   maltose + H2O <=> 2 alpha-D-glucose  (intracellular)
   Genes: Chro_1236 or Chro_3855 or Chro_0492 or Chro_1514
   KEGG R00028, R06084

15. alpha-D-Glucose 6-phosphate phosphohydrolase, EC 3.1.3.9
   H2O + alpha-D-glucose 6-phosphate(2-) <=> phosphate + alpha-D-glucose  (intracellular)
   Genes: Chro_0327 or Chro_0684 or Chro_5333
   KEGG R01788

16. ATP:D-fructose 6-phosphotransferase, EC 2.7.1.1, 2.7.1.4
   H(+) + ADP + beta-D-fructofuranose 6-phosphate(2-) <=> beta-D-fructofuranose + ATP  (intracellular)
   Genes: Chro_2105
   KEGG R00760, R00867

17. UDP-glucose:D-fructose 2-alpha-D-glucosyltransferase, EC 2.4.1.13
   H(+) + sucrose + UDP <=> beta-D-fructofuranose + UDP-D-glucose(2-)  (intracellular)
   Genes: Chro_5323
   KEGG R00806, R06036

18. UDP-glucose:NAD+ 6-oxidoreductase, EC 1.1.1.22
   H2O + UDP-D-glucose(2-) + 2 NAD(+) <=> 3 H(+) + 2 NADH(2-) + UDP-alpha-D-glucuronate(3-)  (intracellular)
   Genes: Chro_3979
   KEGG R00286

19. UDP-glucuronate 4-epimerase, EC 5.1.3.6
   UDP-alpha-D-galacturonate <=> UDP-alpha-D-glucuronate(3-)  (intracellular)
   Genes: Chro_0096
   KEGG R01385

20. UDP-glucose:glycogen 4-alpha-D-glucosyltransferase, EC 2.4.1.12
   UDP + Cellulose <=> UDP-D-glucose(2-) + Cellulose  (intracellular)
   Genes: Chro_2009
   KEGG R02889, R06023

21. 1,4-beta-D-Glucan glucohydrolase, EC 3.2.1.21
   H2O + Cellulose <=> beta-D-glucose + Cellulose  (intracellular)
   Genes: Chro_3345
   KEGG R02887, R06077

22. cellobiose glucohydrolase, EC 3.2.1.21
   H2O + cellobiose <=> 2 beta-D-glucose  (intracellular)
   Genes: Chro_3345
   KEGG R00026

23. Maltose alpha-D-glucosylmutase, EC 5.4.99.16, 5.4.99.6
   alpha,alpha-trehalose <=> maltose  (intracellular)
   Genes: Chro_0873 or Chro_1515
   KEGG R01557, R06218

Genes: Chro_5000, Chro_3562, Chro_0327, Chro_0684, Chro_5333, Chro_3979, Chro_2105, Chro_3345, Chro_1236, Chro_3855, Chro_5323, Chro_2009, Chro_0733, Chro_2347, Chro_0096, Chro_0920, Chro_1116, Chro_1143, Chro_5322, Chro_0873, Chro_1515, Chro_2459, Chro_5850, Chro_0492, Chro_1514, Chro_0395, Chro_1510, Chro_5041, Chro_3005, Chro_3184, Chro_1511, Chro_1512, Chro_1513, Chro_2179, Chro_4545